Reactions with no subsystem in Xanthomonas oryzae pv. oryzae KACC 10331 (part 2 of 2)
Subsystem of KBase model GCF_000007385.1, a genome-scale metabolic model of Xanthomonas oryzae pv. oryzae KACC 10331. It holds 197 reactions and 164 genes.

90. 11-methyl-3-hydroxy-dodecanoyl-ACP hydro-lyase, EC 4.2.1.0
   11-methyl-3-hydroxy-dodecanoyl-ACP => H2O + 11-methyl-trans-dodec-2-enoyl-ACP  (cytosol)

91. 11-methyl-trans-dodec-2-enoyl-ACP:NAD+ oxidoreductase (A-specific), EC 1.3.1.0
   NADH + H+ + 11-methyl-trans-dodec-2-enoyl-ACP => NAD + 11-methyl-dodecanoyl-ACP  (cytosol)

92. 11-methyl-dodecanoyl-ACP:malonyl-[acyl-carrier-protein] C-acyltransferase (decarboxylating), EC 2.3.1.0
   Malonyl-acyl-carrierprotein- + 11-methyl-dodecanoyl-ACP => CO2 + ACP + 13-methyl-3-oxo-tetra-decanoyl-ACP  (cytosol)
   Genes: XOO_RS04235 and XOO_RS12740 and XOO_RS04260

93. 13-methyl-3-oxo-tetra-decanoyl-ACP:NADP+ oxidoreductase, EC 1.1.1.0
   NADPH + H+ + 13-methyl-3-oxo-tetra-decanoyl-ACP <=> NADP + 13-methyl-3-hydroxy-tetra-decanoyl-ACP  (cytosol)
   Genes: XOO_RS04250

94. 13-methyl-3-hydroxy-tetra-decanoyl-ACP hydro-lyase, EC 4.2.1.0
   13-methyl-3-hydroxy-tetra-decanoyl-ACP => H2O + 13-methyl-trans-tetra-dec-2-enoyl-ACP  (cytosol)

95. 13-methyl-trans-tetra-dec-2-enoyl-ACP:NAD+ oxidoreductase (A-specific), EC 1.3.1.0
   NADH + H+ + 13-methyl-trans-tetra-dec-2-enoyl-ACP => NAD + 13-methyl-tetra-decanoyl-ACP  (cytosol)

96. 13-methyl-tetra-decanoyl-ACP:malonyl-[acyl-carrier-protein] C-acyltransferase (decarboxylating), EC 2.3.1.0
   Malonyl-acyl-carrierprotein- + 13-methyl-tetra-decanoyl-ACP => CO2 + ACP + 15-methyl-3-oxo-hexa-decanoyl-ACP  (cytosol)
   Genes: XOO_RS04235 and XOO_RS12740 and XOO_RS04260

97. 15-methyl-3-oxo-hexa-decanoyl-ACP:NADP+ oxidoreductase, EC 1.1.1.0
   NADPH + H+ + 15-methyl-3-oxo-hexa-decanoyl-ACP <=> NADP + 15-methyl-3-hydroxy-hexa-decanoyl-ACP  (cytosol)
   Genes: XOO_RS04250

98. 15-methyl-3-hydroxy-hexa-decanoyl-ACP hydro-lyase, EC 4.2.1.0
   15-methyl-3-hydroxy-hexa-decanoyl-ACP => H2O + 15-methyl-trans-hexa-dec-2-enoyl-ACP  (cytosol)

99. 15-methyl-trans-hexa-dec-2-enoyl-ACP:NAD+ oxidoreductase (A-specific), EC 1.3.1.0
   NADH + H+ + 15-methyl-trans-hexa-dec-2-enoyl-ACP => NAD + 15-methyl-hexa-decanoyl-ACP  (cytosol)

100. 4-methyl-3-oxo-pentanoyl-ACP:NADP+ oxidoreductase, EC 1.1.1.0
   NADPH + H+ + 4-methyl-3-oxo-pentanoyl-ACP <=> NADP + 4-methyl-3-hydroxy-pentanoyl-ACP  (cytosol)
   Genes: XOO_RS04250

101. 4-methyl-3-oxo-hexanoyl-ACP:NADP+ oxidoreductase, EC 1.1.1.0
   NADPH + H+ + 4-methyl-3-oxo-hexanoyl-ACP <=> NADP + 4-methyl-3-hydroxy-hexanoyl-ACP  (cytosol)
   Genes: XOO_RS04250

102. 4-methyl-3-hydroxy-hexanoyl-ACP hydro-lyase, EC 4.2.1.0
   4-methyl-3-hydroxy-hexanoyl-ACP => H2O + 4-methyl-trans-hex-2-enoyl-ACP  (cytosol)

103. 4-methyl-trans-hex-2-enoyl-ACP:NADP+ oxidoreductase (A-specific), EC 1.3.1.0
   NADPH + H+ + 4-methyl-trans-hex-2-enoyl-ACP => NADP + 4-methyl-hexanoyl-ACP  (cytosol)

104. 4-methyl-hexanoyl-ACP:malonyl-[acyl-carrier-protein] C-acyltransferase (decarboxylating), EC 2.3.1.0
   Malonyl-acyl-carrierprotein- + 4-methyl-hexanoyl-ACP => CO2 + ACP + 6-methyl-3-oxo-octanoyl-ACP  (cytosol)
   Genes: XOO_RS04235 and XOO_RS12740 and XOO_RS04260

105. 6-methyl-3-oxo-octanoyl-ACP:NADP+ oxidoreductase, EC 1.1.1.0
   NADPH + H+ + 6-methyl-3-oxo-octanoyl-ACP <=> NADP + 6-methyl-3-hydroxy-octanoyl-ACP  (cytosol)
   Genes: XOO_RS04250

106. 6-methyl-3-hydroxy-octanoyl-ACP hydro-lyase, EC 4.2.1.0
   6-methyl-3-hydroxy-octanoyl-ACP => H2O + 6-methyl-trans-oct-2-enoyl-ACP  (cytosol)

107. 6-methyl-trans-oct-2-enoyl-ACP:NAD+ oxidoreductase (A-specific), EC 1.3.1.0
   NADH + H+ + 6-methyl-trans-oct-2-enoyl-ACP => NAD + 6-methyl-octanoyl-ACP  (cytosol)

108. 6-methyl-octanoyl-ACP:malonyl-[acyl-carrier-protein] C-acyltransferase (decarboxylating), EC 2.3.1.0
   Malonyl-acyl-carrierprotein- + 6-methyl-octanoyl-ACP => CO2 + ACP + 8-methyl-3-oxo-decanoyl-ACP  (cytosol)
   Genes: XOO_RS04235 and XOO_RS12740 and XOO_RS04260

109. 8-methyl-3-oxo-decanoyl-ACP:NADP+ oxidoreductase, EC 1.1.1.0
   NADPH + H+ + 8-methyl-3-oxo-decanoyl-ACP <=> NADP + 8-methyl-3-hydroxy-decanoyl-ACP  (cytosol)
   Genes: XOO_RS04250

110. 8-methyl-3-hydroxy-decanoyl-ACP hydro-lyase, EC 4.2.1.0
   8-methyl-3-hydroxy-decanoyl-ACP => H2O + 8-methyl-trans-dec-2-enoyl-ACP  (cytosol)

111. 8-methyl-trans-dec-2-enoyl-ACP:NAD+ oxidoreductase (A-specific), EC 1.3.1.0
   NADH + H+ + 8-methyl-trans-dec-2-enoyl-ACP => NAD + 8-methyl-decanoyl-ACP  (cytosol)

112. 8-methyl-decanoyl-ACP:malonyl-[acyl-carrier-protein] C-acyltransferase (decarboxylating), EC 2.3.1.0
   Malonyl-acyl-carrierprotein- + 8-methyl-decanoyl-ACP => CO2 + ACP + 10-methyl-3-oxo-dodecanoyl-ACP  (cytosol)
   Genes: XOO_RS04235 and XOO_RS12740 and XOO_RS04260

113. 10-methyl-3-oxo-dodecanoyl-ACP:NADP+ oxidoreductase, EC 1.1.1.0
   NADPH + H+ + 10-methyl-3-oxo-dodecanoyl-ACP <=> NADP + 10-methyl-3-hydroxy-dodecanoyl-ACP  (cytosol)
   Genes: XOO_RS04250

114. 10-methyl-3-hydroxy-dodecanoyl-ACP hydro-lyase, EC 4.2.1.0
   10-methyl-3-hydroxy-dodecanoyl-ACP => H2O + 10-methyl-trans-dodec-2-enoyl-ACP  (cytosol)

115. 10-methyl-trans-dodec-2-enoyl-ACP:NAD+ oxidoreductase (A-specific), EC 1.3.1.0
   NADH + H+ + 10-methyl-trans-dodec-2-enoyl-ACP => NAD + 10-methyl-dodecanoyl-ACP  (cytosol)

116. 10-methyl-dodecanoyl-ACP:malonyl-[acyl-carrier-protein] C-acyltransferase (decarboxylating), EC 2.3.1.0
   Malonyl-acyl-carrierprotein- + 10-methyl-dodecanoyl-ACP => CO2 + ACP + 12-methyl-3-oxo-tetra-decanoyl-ACP  (cytosol)
   Genes: XOO_RS04235 and XOO_RS12740 and XOO_RS04260

117. 12-methyl-3-oxo-tetra-decanoyl-ACP:NADP+ oxidoreductase, EC 1.1.1.0
   NADPH + H+ + 12-methyl-3-oxo-tetra-decanoyl-ACP <=> NADP + 12-methyl-3-hydroxy-tetra-decanoyl-ACP  (cytosol)
   Genes: XOO_RS04250

118. 12-methyl-3-hydroxy-tetra-decanoyl-ACP hydro-lyase, EC 4.2.1.0
   12-methyl-3-hydroxy-tetra-decanoyl-ACP => H2O + 12-methyl-trans-tetra-dec-2-enoyl-ACP  (cytosol)

119. 12-methyl-trans-tetra-dec-2-enoyl-ACP:NAD+ oxidoreductase (A-specific), EC 1.3.1.0
   NADH + H+ + 12-methyl-trans-tetra-dec-2-enoyl-ACP => NAD + 12-methyl-tetra-decanoyl-ACP  (cytosol)

120. 12-methyl-tetra-decanoyl-ACP:malonyl-[acyl-carrier-protein] C-acyltransferase (decarboxylating), EC 2.3.1.0
   Malonyl-acyl-carrierprotein- + 12-methyl-tetra-decanoyl-ACP => CO2 + ACP + 14-methyl-3-oxo-hexa-decanoyl-ACP  (cytosol)
   Genes: XOO_RS04235 and XOO_RS12740 and XOO_RS04260

121. 14-methyl-3-oxo-hexa-decanoyl-ACP:NADP+ oxidoreductase, EC 1.1.1.0
   NADPH + H+ + 14-methyl-3-oxo-hexa-decanoyl-ACP <=> NADP + 14-methyl-3-hydroxy-hexa-decanoyl-ACP  (cytosol)
   Genes: XOO_RS04250

122. 14-methyl-3-hydroxy-hexa-decanoyl-ACP hydro-lyase, EC 4.2.1.0
   14-methyl-3-hydroxy-hexa-decanoyl-ACP => H2O + 14-methyl-trans-hexa-dec-2-enoyl-ACP  (cytosol)

123. 14-methyl-trans-hexa-dec-2-enoyl-ACP:NAD+ oxidoreductase (A-specific), EC 1.3.1.0
   NADH + H+ + 14-methyl-trans-hexa-dec-2-enoyl-ACP => NAD + 14-methyl-hexa-decanoyl-ACP  (cytosol)

124. citrate hydroxymutase, EC 4.2.1.3
   Citrate <=> Isocitrate  (cytosol)
   Genes: XOO_RS14140 and XOO_RS14125

125. DNA replication
   => DNA replication  (cytosol)
   Genes: XOO_RS05150 and XOO_RS09575 and XOO_RS02790 and XOO_RS16430 and XOO_RS02735 and XOO_RS11890 and XOO_RS00005 and XOO_RS11855 and XOO_RS04275 and XOO_RS06990 and XOO_RS00020 and XOO_RS11875 and XOO_RS10545 and XOO_RS10540 and XOO_RS09750 and XOO_RS00010 and XOO_RS20430 and XOO_RS14665 and XOO_RS22580

126. rxn12008, EC 2.5.1.-
   Isopentenyldiphosphate + all-trans-Heptaprenyl diphosphate => PPi + H+ + Farnesylfarnesylgeraniol  (cytosol)
   Genes: XOO_RS06985

127. aminopeptidase, EC 3.4.13.18
   H2O + gly-asp-L <=> Glycine + L-Aspartate  (cytosol)
   Genes: XOO_RS09685 or XOO_RS04030 or XOO_RS02140

128. Gly-Phe aminopeptidase, EC 3.4.11.2
   H2O + Gly-Phe <=> Glycine + L-Phenylalanine  (cytosol)
   Genes: XOO_RS09685 or XOO_RS04030 or XOO_RS02140

129. aminopeptidase, EC 3.4.13.18
   H2O + L-alanylglycine <=> Glycine + L-Alanine  (cytosol)
   Genes: XOO_RS09685 or XOO_RS04030 or XOO_RS02140

130. Gly-Try aminopeptidase, EC 3.4.11.2
   H2O + Gly-Tyr <=> Glycine + L-Tyrosine  (cytosol)
   Genes: XOO_RS09685 or XOO_RS04030 or XOO_RS02140

131. aminopeptidase, EC 3.4.13.18
   H2O + Gly-Gln <=> Glycine + L-Glutamine  (cytosol)
   Genes: XOO_RS09685 or XOO_RS04030 or XOO_RS02140

132. Gly-Cys aminopeptidase, EC 3.4.11.2
   H2O + Gly-Cys <=> Glycine + L-Cysteine  (cytosol)
   Genes: XOO_RS09685 or XOO_RS04030 or XOO_RS02140

133. methionyl aminopeptidase
   H2O + gly-glu-L <=> L-Glutamate + Glycine  (cytosol)
   Genes: XOO_RS09685 or XOO_RS04030 or XOO_RS02140

134. 10-Formyltetrahydrofolate:L-glutamate ligase (ADP-forming), EC 6.3.2.12, 6.3.2.17
   ATP + L-Glutamate + 10-Formyltetrahydrofolate => ADP + Phosphate + H+ + 10-Formyl-THF-L-glutamate  (cytosol)
   Genes: XOO_RS18225

135. methionyl aminopeptidase
   H2O + ala-L-glu-L <=> L-Glutamate + L-Alanine  (cytosol)
   Genes: XOO_RS09685 or XOO_RS04030 or XOO_RS02140

136. gamma-glutamyltranspeptidase family protein, EC 2.3.2.2
   L-Glutamate + H+ + L-3-Cyanoalanine => H2O + CO2 + gamma-Glutamyl-3-aminopropiononitrile  (cytosol)
   Genes: XOO_RS12310

137. methionyl aminopeptidase
   H2O + ala-L-Thr-L <=> L-Alanine + L-Threonine  (cytosol)
   Genes: XOO_RS09685 or XOO_RS04030 or XOO_RS02140

138. aminopeptidase, EC 3.4.13.18
   H2O + Ala-Gln <=> L-Alanine + L-Glutamine  (cytosol)
   Genes: XOO_RS09685 or XOO_RS04030 or XOO_RS02140

139. aminopeptidase, EC 3.4.13.18
   H2O + ala-L-asp-L <=> L-Alanine + L-Aspartate  (cytosol)
   Genes: XOO_RS09685 or XOO_RS04030 or XOO_RS02140

140. aminopeptidase, EC 3.4.13.18
   H2O + Ala-His <=> L-Alanine + L-Histidine  (cytosol)
   Genes: XOO_RS09685 or XOO_RS04030 or XOO_RS02140

141. methionyl aminopeptidase
   H2O + H+ + met-L-ala-L <=> L-Alanine + L-Methionine  (cytosol)
   Genes: XOO_RS09685 or XOO_RS04030 or XOO_RS02140

142. aminopeptidase, EC 3.4.13.18
   H2O + Gly-Met <=> Glycine + L-Methionine  (cytosol)
   Genes: XOO_RS09685 or XOO_RS04030 or XOO_RS02140

143. Gly-Leu aminopeptidase, EC 3.4.11.2
   H2O + Gly-Leu <=> Glycine + L-Leucine  (cytosol)
   Genes: XOO_RS09685 or XOO_RS04030 or XOO_RS02140

144. methionyl aminopeptidase
   H2O + gly-asn-L <=> Glycine + L-Asparagine  (cytosol)
   Genes: XOO_RS09685 or XOO_RS04030 or XOO_RS02140

145. L-phenylalanine,tetrahydrobiopterin:oxygen oxidoreductase(4-hydroxylating), EC 1.14.16.1
   O2 + L-Phenylalanine + Tetrahydrobiopterin => L-Tyrosine + 4a-Hydroxytetrahydrobiopterin  (cytosol)
   Genes: XOO_RS01255

146. 4a-hydroxytetrahydrobiopterin hydro-lyase, EC 4.2.1.96
   4a-Hydroxytetrahydrobiopterin <=> H2O + Dihydrobiopterin  (cytosol)
   Genes: XOO_RS15170

147. Methyltransferase, EC 2.1.1.-
   S-Adenosyl-L-methionine + Tetrahydropteroyltri-L-glutamate => S-Adenosyl-homocysteine + H+ + 5-Methyltetrahydropteroyltri-L-glutamate  (cytosol)
   Genes: XOO_RS21435

148. 4-methyl-pentanoyl-ACP:malonyl-[acyl-carrier-protein] C-acyltransferase (decarboxylating), EC 2.3.1.0
   Malonyl-acyl-carrierprotein- + 4-methyl-pentanoyl-ACP => CO2 + ACP + 6-methyl-3-oxo-heptanoyl-ACP  (cytosol)
   Genes: XOO_RS04235 and XOO_RS12740 and XOO_RS04260

149. 6-methyl-3-oxo-heptanoyl-ACP:NADP+ oxidoreductase, EC 1.1.1.0
   NADPH + H+ + 6-methyl-3-oxo-heptanoyl-ACP <=> NADP + 6-methyl-3-hydroxy-heptanoyl-ACP  (cytosol)
   Genes: XOO_RS04250

150. methionyl aminopeptidase
   H2O + gly-pro-L => Glycine + L-Proline  (cytosol)
   Genes: XOO_RS09685 or XOO_RS04030 or XOO_RS02140

151. (S)-2-methylbutanoyl-CoA:oxygen 2,3-oxidoreductase, EC 1.3.99.2
   O2 + 2 2-Methylbutyryl-CoA => 2 H2O + 2 Tiglyl-CoA  (cytosol)
   Genes: XOO_RS10140

152. FACOAL150(anteiso), EC 6.2.1.3
   ATP + CoA + fa4 => PPi + AMP + fa4coa  (cytosol)
   Genes: XOO_RS14150 and XOO_RS18465

153. 6-methyl-heptanoyl-ACP:malonyl-[acyl-carrier-protein] C-acyltransferase (decarboxylating), EC 2.3.1.0
   Malonyl-acyl-carrierprotein- + 6-methyl-heptanoyl-ACP => CO2 + ACP + 8-methyl-3-oxo-nonanoyl-ACP  (cytosol)
   Genes: XOO_RS04235 and XOO_RS12740 and XOO_RS04260

154. 8-methyl-3-oxo-nonanoyl-ACP:NADP+ oxidoreductase, EC 1.1.1.0
   NADPH + H+ + 8-methyl-3-oxo-nonanoyl-ACP <=> NADP + 8-methyl-3-hydroxy-nonanoyl-ACP  (cytosol)
   Genes: XOO_RS04250

155. NCAIR synthetase and NCAIR mutase
   ATP + H2CO3 + AIR => ADP + Phosphate + H+ + 5'-Phosphoribosyl-4-carboxy-5-aminoimidazole  (cytosol)
   Genes: XOO_RS15880 and XOO_RS15885

156. Acetyl-CoA:carbon-dioxide ligase (ADP-forming), EC 6.4.1.2
   Acetyl-CoA + Carboxybiotin-carboxyl-carrier protein => Malonyl-CoA + Holo-[carboxylase]  (cytosol)
   Genes: XOO_RS16080 and XOO_RS09570

157. guanylate kinase (GMP:dATP)
   H+ + dATP + GMP <=> GDP + dADP  (cytosol)
   Genes: XOO_RS05550

158. RNA transcription
   => RNA transcription  (cytosol)
   Genes: XOO_RS17785 and XOO_RS19305 and XOO_RS02885 and XOO_RS17625 and XOO_RS09085 and XOO_RS06450 and XOO_RS22895 and XOO_RS17780 and XOO_RS15930

159. alpha-N-arabinofuranosidase, EC 3.2.1.55
   2 H2O + Arabinan => 3 L-Arabinose  (cytosol)
   Genes: XOO_RS06395

160. Ferrocytochrome-c:oxygen oxidoreductase, EC 1.7.2.1, 1.9.3.1
   O2 + 4 H+ + 4 Cytochrome c2+ <=> 2 H2O + 4 Cytochrome c3+  (cytosol)
   Genes: XOO_RS20505 or XOO_RS20500 or XOO_RS20485

161. aldehyde dehydrogenase (aminoacetaldehyde, NAD)
   H2O + NAD + Aminoacetaldehyde => NADH + Glycine + 2 H+  (cytosol)
   Genes: XOO_RS18460

162. aminopeptidase, EC 3.4.13.18
   H2O + Ala-Leu => L-Alanine + L-Leucine  (cytosol)
   Genes: XOO_RS09685 or XOO_RS04030 or XOO_RS02140

163. FACOAL170(anteiso), EC 6.2.1.3
   ATP + CoA + fa12 => PPi + AMP + fa12coa  (cytosol)
   Genes: XOO_RS14150 and XOO_RS18465

164. 2-octaprenyl-6-methoxyphenol hydroxylase
   O2 + 2-Octaprenyl-6-methoxyphenol => H2O + 2-Octaprenyl-6-methoxy-1,4-benzoquinone  (cytosol)
   Genes: XOO_RS18515

165. Protein biosynthesis
   => Protein biosynthesis  (cytosol)
   Genes: XOO_RS17725 and XOO_RS17750 and XOO_RS10635 and XOO_RS17710 and XOO_RS17670 and XOO_RS17655 and XOO_RS11900 and XOO_RS06440 and XOO_RS15910 and XOO_RS17730 and XOO_RS02075 and XOO_RS14525 and XOO_RS05585 and XOO_RS17770 and XOO_RS17705 and XOO_RS11905 and XOO_RS22530 and XOO_RS17740 and XOO_RS08070 and XOO_RS17800 and XOO_RS15745 and XOO_RS02825 and XOO_RS10315 and XOO_RS13180 and XOO_RS02375 and XOO_RS21750 and XOO_RS17620 and XOO_RS17775 and XOO_RS20415 and XOO_RS07285 and XOO_RS17720 and XOO_RS11895 and XOO_RS11915 and XOO_RS17685 and XOO_RS14175 and XOO_RS04015 and XOO_RS07870 and XOO_RS22900 and XOO_RS07865 and XOO_RS17690 and XOO_RS15740 and XOO_RS07880 and XOO_RS16295 and XOO_RS17795 and XOO_RS04230 and XOO_RS15735 and XOO_RS20575 and XOO_RS17745 and XOO_RS11005 and XOO_RS17635 and XOO_RS17650 and XOO_RS09650 and XOO_RS17640 and XOO_RS06455 and XOO_RS09430 and XOO_RS07895 and XOO_RS17680 and XOO_RS15750 and XOO_RS17675 and XOO_RS17695 and XOO_RS17735 and XOO_RS17700 and XOO_RS15760 and XOO_RS17665 and XOO_RS17715 and XOO_RS16440 and XOO_RS17660 and XOO_RS17630 and XOO_RS20570 and XOO_RS22525 and XOO_RS17790 and XOO_RS21745

166. 12-methyl-tridecanoyl-ACP:malonyl-[acyl-carrier-protein] C-acyltransferase (decarboxylating), EC 2.3.1.0
   Malonyl-acyl-carrierprotein- + 12-methyl-tridecanoyl-ACP => CO2 + ACP + 14-methyl-3-oxo-pentadecanoyl-ACP  (cytosol)
   Genes: XOO_RS04235 and XOO_RS12740 and XOO_RS04260

167. 14-methyl-3-oxo-pentadecanoyl-ACP:NADP+ oxidoreductase, EC 1.1.1.0
   NADPH + H+ + 14-methyl-3-oxo-pentadecanoyl-ACP <=> NADP + 14-methyl-3-hydroxy-pentadecanoyl-ACP  (cytosol)
   Genes: XOO_RS04250

168. Adenosine 3',5'-bisphosphate 3'-phosphohydrolase, EC 3.1.3.7
   H2O + Adenosine 3-5-bisphosphate => Phosphate + AMP  (cytosol)
   Genes: XOO_RS08785

169. 2-Acetolactate methylmutase, EC 5.4.99.3
   ALCTT <=> 2-Oxo-3-hydroxyisovalerate  (cytosol)
   Genes: XOO_RS04550

170. 3-Oxooctodecanoyl-ACP:malonyl-[acyl-carrier-protein] C-acyltransferase (decarboxylating), EC 2.3.1.0
   hexadecanoyl-acp + Malonyl-acyl-carrierprotein- => CO2 + ACP + 3-Oxooctodecanoyl-ACP  (cytosol)
   Genes: XOO_RS04235 and XOO_RS12740 and XOO_RS04260

171. 3-Hydroxyoctodecanoyl-ACP:NADP+ oxidoreductase, EC 1.1.1.0
   NADPH + H+ + 3-Oxooctodecanoyl-ACP <=> NADP + 3-Hydroxyoctodecanoyl-ACP  (cytosol)
   Genes: XOO_RS04250

172. rxn04132
   H2O + 5-Hydroxyisourate => CO2 + H+ + (R)-Allantoin  (cytosol)

173. D-mannose-6-phosphate aldose-ketose-isomerase, EC 5.3.1.8
   D-mannose-6-phosphate <=> D-fructose-6-phosphate  (cytosol)
   Genes: XOO_RS03860 and XOO_RS13130

174. D-glucose-6-phosphate aldose-ketose-isomerase, EC 5.3.1.9
   D-glucose-6-phosphate <=> D-fructose-6-phosphate  (cytosol)
   Genes: XOO_RS11635

175. FACOAL140(ISO), EC 6.2.1.3
   ATP + CoA + fa1 => PPi + AMP + fa1coa  (cytosol)
   Genes: XOO_RS14150 and XOO_RS18465

176. beta-glucosidase (methyl-alpha-D-glucoside), EC 3.2.1.21
   H2O + alpha-Methyl-D-glucoside <=> D-Glucose + Methanol  (cytosol)
   Genes: XOO_RS20400 and XOO_RS10150 and XOO_RS11590

177. D-glucose aldose-ketose-isomerase, EC 5.3.1.5
   D-Glucose <=> D-Fructose  (cytosol)
   Genes: XOO_RS21830 and XOO_RS14345

178. beta-glucosidase, EC 3.2.1.21
   H2O + beta-Methylglucoside <=> D-Glucose + Methanol  (cytosol)
   Genes: XOO_RS20400 and XOO_RS10150 and XOO_RS11590

179. Glycerone phosphate phosphohydrolase (alkaline optimum), EC 3.1.3.1, 3.1.3.2
   H2O + Glycerone-phosphate => Phosphate + Glycerone  (cytosol)
   Genes: XOO_RS16290 and XOO_RS11620

180. glycerol-3-phosphate: acyl-coa acyltransferase (16:0), EC 2.3.1.15
   H+ + Glycerol-3-phosphate + Palmitoyl-CoA => CoA + 1-hexadecanoyl-sn-glycerol 3-phosphate  (cytosol)
   Genes: XOO_RS01210

181. palmitoyl-1-acylglycerol-3-phosphate O-acyltransferase, EC 2.3.1.51
   Palmitoyl-CoA + 1-hexadecanoyl-sn-glycerol 3-phosphate => CoA + 1,2-dihexadecanoyl-sn-glycerol 3-phosphate  (cytosol)
   Genes: XOO_RS22210

182. FACOAL170(ISO), EC 6.2.1.3
   ATP + CoA + fa11 => PPi + AMP + fa11coa  (cytosol)
   Genes: XOO_RS14150 and XOO_RS18465

183. FACOAL150(ISO), EC 6.2.1.3
   ATP + CoA + fa3 => PPi + AMP + fa3coa  (cytosol)
   Genes: XOO_RS14150 and XOO_RS18465

184. Dihydrolipoamide:NAD+ oxidoreductase, EC 1.8.1.4
   NAD + Dihydrolipoamide <=> NADH + H+ + Lipoamide  (cytosol)
   Genes: XOO_RS09955 or XOO_RS03500

185. rxn04133
   H2O + 5-Hydroxyisourate => CO2 + H+ + Allantoin  (cytosol)

186. Acetamide amidohydrolase, EC 3.5.1.4
   H2O + Acetamide => NH3 + Acetate  (cytosol)
   Genes: XOO_RS10620

187. 8-methyl-nonanoyl-ACP:malonyl-[acyl-carrier-protein] C-acyltransferase (decarboxylating), EC 2.3.1.0
   Malonyl-acyl-carrierprotein- + 8-methyl-nonanoyl-ACP => CO2 + ACP + 10-methyl-3-oxo-undecanoyl-ACP  (cytosol)
   Genes: XOO_RS04235 and XOO_RS12740 and XOO_RS04260

188. 10-methyl-3-oxo-undecanoyl-ACP:NADP+ oxidoreductase, EC 1.1.1.0
   NADPH + H+ + 10-methyl-3-oxo-undecanoyl-ACP <=> NADP + 10-methyl-3-hydroxy-undecanoyl-ACP  (cytosol)
   Genes: XOO_RS04250

189. protein-dithiol:NADP+ oxidoreductase, EC 1.8.1.8
   NADP + Protein dithiol <=> NADPH + H+ + Protein disulfide  (cytosol)
   Genes: XOO_RS02710

190. 2-Methylpropanoyl-CoA:oxygen 2,3-oxidoreductase, EC 1.3.99.2
   O2 + 2 Isobutyryl-CoA => 2 H2O + 2 Methacrylyl-CoA  (cytosol)
   Genes: XOO_RS10140

191. 10-methyl-undecanoyl-ACP:malonyl-[acyl-carrier-protein] C-acyltransferase (decarboxylating), EC 2.3.1.0
   Malonyl-acyl-carrierprotein- + 10-methyl-undecanoyl-ACP => CO2 + ACP + 12-methyl-3-oxo-tridecanoyl-ACP  (cytosol)
   Genes: XOO_RS04235 and XOO_RS12740 and XOO_RS04260

192. 12-methyl-3-oxo-tridecanoyl-ACP:NADP+ oxidoreductase, EC 1.1.1.0
   NADPH + H+ + 12-methyl-3-oxo-tridecanoyl-ACP <=> NADP + 12-methyl-3-hydroxy-tridecanoyl-ACP  (cytosol)
   Genes: XOO_RS04250

193. menaquinone biosynthesis protein-related, EC 2.5.1.64, 4.1.1.71, 4.1.3.-
   2-Oxoglutarate + H+ + Isochorismate => CO2 + Pyruvate + SHCHC  (cytosol)

194. 2-Acetolactate pyruvate-lyase (carboxylating), EC 2.2.1.6
   TPP + ALCTT <=> Pyruvate + 2-Hydroxyethyl-ThPP  (cytosol)
   Genes: XOO_RS04540 and XOO_RS04545

195. (S)-2-Aceto-2-hydroxybutanoate pyruvate-lyase (carboxylating), EC 2.2.1.6
   2-Oxobutyrate + 2-Hydroxyethyl-ThPP <=> TPP + 2-Aceto-2-hydroxybutanoate  (cytosol)
   Genes: XOO_RS04540 and XOO_RS04545

196. peptide-methionine:thioredoxin-disulfide S-oxidoreductase, EC 1.8.4.12
   H2O + trdox + Peptide-L-methionine <=> trdrd + Peptide-L-methionine (R)-S-oxide  (cytosol)
   Genes: XOO_RS03345

197. hydrogen peroxide reductase (thioredoxin), EC 1.11.1.-
   H2O2 + trdrd => 2 H2O + trdox  (cytosol)
   Genes: XOO_RS21280 and XOO_RS02290